One subsystem of EMBL GEMs Rhodomicrobium sp R RK 3, a genome-scale metabolic model of Rhodomicrobium sp R RK 3: 20 reactions and 27 genes.
The model file names no subsystems; reactions are grouped by the subsystem or pathway that their identifiers have in BiGG, VMH, KEGG or MetaCyc, so a group may be only a fragment of its pathway.

1. Alcohol dehydrogenase (ethanol, NADP), EC 1.1.1.1, 1.1.1.184, 1.1.1.2
   Ethanol + NADP+ <-> Acetaldehyde + H+ + NADPH  (cytosol)
   Genes: WP_088343278.1 or WP_088343464.1

2. Enolase, EC 4.2.1.11
   D-Glycerate 2-phosphate <-> H2O + Phosphoenolpyruvate  (cytosol)
   Genes: WP_088344563.1

3. Pyruvate kinase, EC 2.7.1.40
   ADP + H+ + Phosphoenolpyruvate -> ATP + Pyruvate  (cytosol)
   Genes: WP_088347666.1 or WP_088348736.1

4. Hexokinase (D-glucose:ATP), EC 2.7.1.2
   ATP + D-Glucose -> ADP + D-Glucose 6-phosphate + H+  (cytosol)
   Genes: WP_088343665.1 or WP_088347261.1

5. Glucose-6-phosphate isomerase, EC 5.3.1.9
   D-Glucose 6-phosphate <-> D-Fructose 6-phosphate  (cytosol)
   Genes: WP_088345957.1 or WP_088347178.1

6. Fructose 6-phosphate aldolase, EC 4.1.2
   D-Fructose 6-phosphate <-> Dihydroxyacetone + Glyceraldehyde 3-phosphate  (cytosol)

7. Fructose-bisphosphate aldolase, EC 4.1.2.13
   D-Fructose 1,6-bisphosphate <-> Dihydroxyacetone phosphate + Glyceraldehyde 3-phosphate  (cytosol)
   Genes: WP_088347400.1 or WP_088348712.1

8. Triose-phosphate isomerase, EC 5.3.1.1
   Dihydroxyacetone phosphate <-> Glyceraldehyde 3-phosphate  (cytosol)
   Genes: WP_088342492.1 or WP_088348711.1

9. Glyceraldehyde-3-phosphate dehydrogenase, EC 1.2.1.59
   Glyceraldehyde 3-phosphate + NAD+ + Phosphate <-> 3-Phospho-D-glyceroyl phosphate + H+ + NADH  (cytosol)
   Genes: WP_088347672.1

10. Phosphoglycerate kinase, EC 2.7.2.3
   3-Phospho-D-glycerate + ATP <-> 3-Phospho-D-glyceroyl phosphate + ADP  (cytosol)
   Genes: WP_088348711.1

11. Phosphofructokinase (ppi-dependent, EC 2.7.1.90
   D-Fructose 6-phosphate + Diphosphate -> D-Fructose 1,6-bisphosphate + H+ + Phosphate  (cytosol)
   Genes: WP_088348786.1

12. Fructose-bisphosphatase, EC 3.1.3.11
   D-Fructose 1,6-bisphosphate + H2O -> D-Fructose 6-phosphate + Phosphate  (cytosol)
   Genes: WP_088346849.1 or WP_088348844.1

13. PEPCK re, EC 4.1.1.32
   GTP + Oxaloacetate -> CO2 + GDP + Phosphoenolpyruvate  (cytosol)
   Genes: WP_088343598.1

14. Phosphoglycerate mutase, EC 5.4.2.12
   D-Glycerate 2-phosphate <-> 3-Phospho-D-glycerate  (cytosol)
   Genes: WP_088343536.1 or WP_088348435.1 or WP_088348636.1 or WP_088348661.1

15. 1,4-alpha-glucan branching enzyme (glycogen -> bglycogen), EC 2.4.1.18
   Glycogen -> Branching glycogen  (cytosol)
   Genes: WP_088347180.1

16. Glycogen phosphorylase, EC 2.4.1.1
   Branching glycogen + Phosphate -> D-Glucose 1-phosphate  (cytosol)
   Genes: WP_088347179.1

17. Glucose-1-phosphate adenylyltransferase, EC 2.7.7.27
   ATP + D-Glucose 1-phosphate + H+ -> ADPglucose + Diphosphate  (cytosol)
   Genes: WP_088345533.1 or WP_088347181.1

18. Glycogen synthase (ADPGlc), EC 2.4.1.21
   ADPglucose -> ADP + Glycogen + H+  (cytosol)

19. Glycogen phosphorylase
   Glycogen + Phosphate -> D-Glucose 1-phosphate  (cytosol)
   Genes: WP_088347179.1 or WP_088347180.1

20. Glycogen debranching enzyme (bglycogen -> glycogen), EC 2.4.1.18
   Branching glycogen -> Glycogen  (cytosol)
   Genes: WP_088347172.1

Genes: WP_088343278.1, WP_088343464.1, WP_088344563.1, WP_088347400.1, WP_088348712.1, WP_088346849.1, WP_088348844.1, WP_088347672.1, WP_088347180.1, WP_088347179.1, WP_088347172.1, WP_088345533.1, WP_088347181.1, WP_088343665.1, WP_088347261.1, WP_088343598.1, WP_088348786.1, WP_088345957.1, WP_088347178.1, WP_088348711.1, WP_088343536.1, WP_088348435.1, WP_088348636.1, WP_088348661.1, WP_088347666.1, WP_088348736.1, WP_088342492.1

Subsystem: Glycolysis / Gluconeogenesis